One subsystem of GCA_900537995.1 (dienerlab/2026_strain_course), a genome-scale metabolic model of an organism or community that the file does not name: 22 reactions and 14 genes.

reaction | equation | compartment | EC | gene rule | PMID
(S)-malate:NAD+ oxidoreductase (decarboxylating) | NAD + L-Malate -> CO2 + Pyruvate + NADH | cytosol | 1.1.1.38 | LR027880_1_2940 | -
ATP:pyruvate,water phosphotransferase | H2O + Pyruvate + ATP -> Phosphate + 3 H+ + AMP + Phosphoenolpyruvate | cytosol | 2.7.9.2 | - | -
ATP:oxaloacetate carboxy-lyase (transphosphorylating;phosphoenolpyruvate-forming) | ATP + Oxaloacetate <-> CO2 + ADP + Phosphoenolpyruvate | cytosol | 4.1.1.49 | LR027880_1_2040 | -
2-phospho-D-glycerate hydro-lyase (phosphoenolpyruvate-forming) | 2-Phospho-D-glycerate <-> H2O + Phosphoenolpyruvate | cytosol | 4.2.1.11 | LR027880_1_1225 or LR027880_1_3429 | -
(S)-Malate:NADP+ oxidoreductase(oxaloacetate-decarboxylating) | NADP + L-Malate -> CO2 + Pyruvate + NADPH | cytosol | 1.1.1.40 | LR027880_1_2940 | -
oxaloacetate carboxy-lyase (pyruvate-forming) | H+ + Oxaloacetate -> CO2 + Pyruvate | cytosol | 1.1.1.38 | LR027880_1_2069 or LR027880_1_2070 or LR027880_1_2940 | -
D-Fructose-1,6-bisphosphate 1-phosphohydrolase | H2O + D-fructose-1,6-bisphosphate -> Phosphate + D-fructose-6-phosphate | cytosol | 3.1.3.11 | LR027880_1_2843 | -
D-glucose-6-phosphate aldose-ketose-isomerase | D-glucose-6-phosphate <-> D-fructose-6-phosphate | cytosol | 5.3.1.9 | LR027880_1_1799 or LR027880_1_3678 | -
beta-D-Glucose 6-phosphate ketol-isomerase | beta-D-Glucose 6-phosphate <-> D-fructose-6-phosphate | cytosol | 5.3.1.9 | LR027880_1_1799 or LR027880_1_3678 | -
D-fructose-1,6-bisphosphate D-glyceraldehyde-3-phosphate-lyase (glycerone-phosphate-forming) | D-fructose-1,6-bisphosphate <-> Glycerone-phosphate + Glyceraldehyde3-phosphate | cytosol | 4.1.2.13 | LR027880_1_568 | -
D-glyceraldehyde-3-phosphate aldose-ketose-isomerase | Glyceraldehyde3-phosphate <-> Glycerone-phosphate | cytosol | 5.3.1.1 | LR027880_1_1256 | -
Sedoheptulose 1,7-bisphosphate D-glyceraldehyde-3-phosphate-lyase | Sedoheptulose 1,7-bisphosphate <-> Glycerone-phosphate + D-Erythrose4-phosphate | cytosol | 4.1.2.13 | LR027880_1_568 | -
D-Fructose 1-phosphate D-glyceraldehyde-3-phosphate-lyase | D-fructose-1-phosphate <-> Glycerone-phosphate + D-Glyceraldehyde | cytosol | 4.1.2.13 | LR027880_1_568 | -
beta-D-fructose-1,6-bisphosphate D-glyceraldehyde-3-phosphate-lyase (glycerone-phosphate-forming) | 1,6-di-O-phosphonato-beta-D-fructofuranose <-> Glycerone-phosphate + Glyceraldehyde3-phosphate | cytosol | 4.1.2.13 | LR027880_1_568 | -
D-Glyceraldehyde-3-phosphate:NAD+ oxidoreductase(phosphorylating) | Phosphate + NAD + Glyceraldehyde3-phosphate <-> H+ + NADH + 1,3-Bisphospho-D-glycerate | cytosol | 1.2.1.12 | LR027880_1_1254 | -
ATP:3-phospho-D-glycerate 1-phosphotransferase | ATP + 3-Phosphoglycerate <-> ADP + 1,3-Bisphospho-D-glycerate | cytosol | 2.7.2.3 | LR027880_1_1255 | -
2-Phospho-D-glycerate 2,3-phosphomutase | 2-Phospho-D-glycerate <-> 3-Phosphoglycerate | cytosol | 5.4.2.12 | LR027880_1_1258 | -
alpha-D-Glucose 6-phosphate ketol-isomerase | D-glucose-6-phosphate <-> beta-D-Glucose 6-phosphate | cytosol | 5.3.1.9 | LR027880_1_1799 or LR027880_1_3678 | -
3-Phospho-D-erythronate hydro-lyase | 3-Phospho-D-erythronate <-> H2O + Phosphoenol-4-deoxy-3-tetrulosonate | cytosol | 4.2.1.11 | LR027880_1_1225 or LR027880_1_3429 | -
alpha-D-Glucose 6-phosphate ketol-isomerase | 6-O-phosphonato-alpha-D-glucopyranose <-> 6-O-phosphonato-beta-D-fructofuranose | cytosol | 5.3.1.9 | LR027880_1_1799 or LR027880_1_3678 | -
beta-D-Fructose 1,6-bisphosphate 1-phosphohydrolase | H2O + 1,6-di-O-phosphonato-beta-D-fructofuranose -> Phosphate + 6-O-phosphonato-beta-D-fructofuranose | cytosol | 3.1.3.11 | LR027880_1_2843 | -
Fructose-bisphosphatase | H2O + 1,6-di-O-phosphonato-beta-D-fructofuranose -> Phosphate + D-fructose-6-phosphate | cytosol | 3.1.3.11 | LR027880_1_2843 | -

Subsystem: gluconeogenesis I